Phosphonate and phosphinate metabolism in Clostridium perfringens (strain SM101 / Type A)
Subsystem of Path2Models BMID000000141369, a genome-scale metabolic model of Clostridium perfringens (strain SM101 / Type A). It holds 1 reaction and 1 gene.
The model assigns no subsystems; reactions are grouped by the KEGG pathway of their KEGG reaction, so a group may be only a fragment of its pathway. Arrows are two-way because the pipeline did not curate directions.

reaction | equation | compartment | EC | gene rule | PMID
MNXR6705_i: Phosphonoacetate phosphonohydrolase | H2O + hydrogen phosphonatoacetate(2-) ⇌ H(+) + acetate + phosphate | intracellular | 3.11.1.2 | CPR_2595 | -